One subsystem of EMBL GEMs Ruminococcus flavefaciens FD 1, a genome-scale metabolic model of Ruminococcus flavefaciens FD 1: 3 reactions and 2 genes.
The model file names no subsystems; reactions are grouped by the subsystem or pathway that their identifiers have in BiGG, VMH, KEGG or MetaCyc, so a group may be only a fragment of its pathway.

- L-Malate + NAD+ => CO2 + NADH + Pyruvate in the cytosol. Malic enzyme (NAD) (EC 1.1.1.39), encoded by WP_029534717.1.
- L-Malate + NADP+ => CO2 + NADPH + Pyruvate in the cytosol. Malic enzyme (NADP) (EC 1.1.1.40), encoded by WP_029534717.1.
- ATP + Oxaloacetate => ADP + CO2 + Phosphoenolpyruvate in the cytosol. Phosphoenolpyruvate carboxykinase (EC 4.1.1.49), encoded by WP_009986646.1.

Subsystem: Anaplerotic Reactions